One subsystem of Lactobacillus rhamnosus MTCC 5462 (Tjmoutinho/Lactobacillus), a genome-scale metabolic model of Lacticaseibacillus rhamnosus MTCC 5462: 7 reactions and 10 genes.
The model file names no subsystems; reactions are grouped by the subsystem or pathway that their identifiers have in BiGG, VMH, KEGG or MetaCyc, so a group may be only a fragment of its pathway.

- Glucose-1-phosphate + TTP <=> PPi + dTDPglucose in the cytosol. dTTP:alpha-D-glucose-1-phosphate thymidylyltransferase (EC 2.7.7.24), encoded by 947828_._9_._peg_._817.
- dTDPglucose => H2O + dTDP-4-oxo-6-deoxy-D-glucose in the cytosol. dTDPglucose 4,6-hydro-lyase (EC 4.2.1.46), encoded by 947828_._9_._peg_._815.
- dTDP-4-oxo-6-deoxy-D-glucose <=> dTDP-4-oxo-L-rhamnose in the cytosol. dTDP-4-dehydro-6-deoxy-D-glucose 3,5-epimerase (EC 5.1.3.13), encoded by 947828_._9_._peg_._2795 or 947828_._9_._peg_._816.
- H2O + Inositol 3-phosphate => Phosphate + L-Inositol in the cytosol. 1D-myo-Inositol 3-phosphate phosphohydrolase (EC 3.1.3.25), encoded by 947828_._9_._peg_._3594 or 947828_._9_._peg_._3595.
- NAD + L-Inositol <=> NADH + H+ + 2-Inosose in the cytosol. myo-Inositol:NAD+ 2-oxidoreductase (EC 1.1.1.18), encoded by 947828_._9_._peg_._92.
- ATP + Streptomycin <=> ADP + Streptomycin 6-phosphate in the cytosol. ATP:streptomycin 6-phosphotransferase (EC 2.7.1.72), encoded by 947828_._9_._peg_._3416.
- ATP + D-Glucose <=> ADP + H+ + D-glucose-6-phosphate in the cytosol. ATP:D-glucose 6-phosphotransferase (EC 2.7.1.1, 2.7.1.2), encoded by 947828_._9_._peg_._329 or 947828_._9_._peg_._330.

Subsystem: Streptomycin biosynthesis